AGORA2 Cutibacterium acnes C1: Pyrimidine synthesis
Organism: Cutibacterium acnes C1
10 reactions and 12 genes.

1. Carbamoyl-Phosphate Synthase (Glutamine-Hydrolysing), EC 6.3.5.5
   2 ATP + L-glutamine + H2O + Bicarbonate → 2 ADP + Carbamoyl phosphate + L-glutamate + 2 H+ + phosphate  (cytosol)
   Genes: 1234380.3.1085_4.peg or 1234380.3.1086_1.peg

2. aspartate carbamoyltransferase, EC 2.1.3.2
   L-aspartate + Carbamoyl phosphate → N-Carbamoyl-L-aspartate + H+ + phosphate  (cytosol)
   Genes: 1234380.3.1083_5.peg

3. Dihydroorotase, EC 3.5.2.3
   (S)-dihydroorotate + H2O ⇌ N-Carbamoyl-L-aspartate + H+  (cytosol)
   Genes: 1234380.3.1084_6.peg

4. CTP Synthase (Glutamine), EC 6.3.4.2
   ATP + L-glutamine + H2O + UTP → ADP + CTP + L-glutamate + 2 H+ + phosphate  (cytosol)
   Genes: 1234380.3.1510_19.peg

5. Orotidine-5-phosphate pyrophosphate phosphoribosyltransferase, EC 2.4.2.10
   Orotate + 5-Phospho-alpha-D-ribose 1-diphosphate → Orotidine 5-phosphate + Diphosphate  (cytosol)
   Genes: 1234380.3.1090_13.peg

6. Orotidine-5-Phosphate Decarboxylase, EC 4.1.1.23
   H+ + Orotidine 5-phosphate → CO2 + UMP  (cytosol)
   Genes: 1234380.3.1089_14.peg

7. Uridine Kinase (ATP:Uridine), EC 2.7.1.213, 2.7.1.48
   ATP + Uridine → ADP + H+ + UMP  (cytosol)
   Genes: WP_041446314.1

8. uridine kinase (GTP:Uridine), EC 2.7.1.48
   GTP + Uridine → GDP + H+ + UMP  (cytosol)
   Genes: WP_041446314.1

9. uridine kinase (ITP:Uridine), EC 2.7.1.48
   ITP(3-) + Uridine → H+ + IDP(3-) + UMP  (cytosol)
   Genes: WP_041446314.1

10. yUMP synthetase, EC 4.2.1.70
   alpha-D-Ribose 5-phosphate + uracil ⇌ H2O + Pseudouridine 5-phosphate  (cytosol)
   Genes: (PAC1_RS07670 and PAC1_RS09170) or (unknown gene and PAC1_RS04085 and unknown gene and PAC1_RS07155 and unknown genes

Genes: 1234380.3.1083_5.peg, 1234380.3.1085_4.peg, 1234380.3.1086_1.peg, 1234380.3.1510_19.peg, 1234380.3.1084_6.peg, 1234380.3.1089_14.peg, 1234380.3.1090_13.peg, WP_041446314.1, PAC1_RS07670, PAC1_RS09170, PAC1_RS04085, PAC1_RS07155